1362_or_mb1_mdr_rdr_dp_mb2_lib_bz_fix (JorgeAEP/JorgeEspejel_MasterThesis): Methylglyoxal Metabolism
Organism: an organism or community that the file does not name
6 reactions and 13 genes.
The model file names no subsystems; reactions are grouped by the subsystem or pathway that their identifiers have in BiGG, VMH, KEGG or MetaCyc, so a group may be only a fragment of its pathway.

1. Methylglyoxal synthase (MGSA), EC 4.2.3.3
   Dihydroxyacetone phosphate -> Methylglyoxal + Phosphate  (cytosol)
   Genes: EBJKAJ_01423 (can also be spontaneous)

2. Aldose reductase (methylglyoxal) (ALR2), EC 1.1.1.-
   H+ + Methylglyoxal + NADPH -> Acetol cytosol + NADP+  (cytosol)
   Genes: EBJKAJ_00288 or EBJKAJ_00508 or EBJKAJ_01138 or EBJKAJ_01446 or EBJKAJ_01727 or EBJKAJ_02410 or EBJKAJ_02487 or EBJKAJ_03545

3. D-Lactaldehyde:NAD+ 1-oxidoreductase (LALDO2x), EC 1.1.1.78, 1.1.1.79
   H+ + Methylglyoxal + NADH -> D-Lactaldehyde + NAD+  (cytosol)
   Genes: EBJKAJ_01727

4. Lacaldehyde reductase (R-propane-1,2-diol forming) (LCARR), EC 1.1.1.77
   H+ + D-Lactaldehyde + NADH <-> (R)-Propane-1,2-diol + NAD+  (cytosol)
   Genes: EBJKAJ_01727

5. Lactoylglutathione lyase (LGTHL), EC 4.4.1.5
   Reduced glutathione + Methylglyoxal -> (R)-S-Lactoylglutathione  (cytosol)
   Genes: EBJKAJ_01419 or EBJKAJ_02129

6. Hydroxyacylglutathione hydrolase (GLYOX), EC 3.1.2.6
   H2O + (R)-S-Lactoylglutathione -> Reduced glutathione + H+ + D-Lactate  (cytosol)
   Genes: EBJKAJ_00046 or EBJKAJ_00578